ecYeastGEM_HiT (SysBioChalmers/workshops): Synthesis and degradation of ketone bodies
Organism: Saccharomyces cerevisiae S288C
6 reactions and 2 genes.

1. acetyl-CoA C-acetyltransferase (No1) (r_0103No1)
   2 acetyl-CoA + 3.0864e-07 prot_P41338 → acetoacetyl-CoA + CoA  (cytoplasm)
   Genes: ERG10 [YPL028W]

2. hydroxymethylglutaryl CoA synthase (No1) (r_0559No1)
   acetoacetyl-CoA + acetyl-CoA + H2O + 0.00066934 prot_P54839 → 3-hydroxy-3-methylglutaryl-CoA + CoA + H+  (cytoplasm)
   Genes: ERG13 [YML126C]

3. acetyl-CoA C-acetyltransferase (reversible) (No1) (r_0103_REVNo1)
   acetoacetyl-CoA + CoA + 5.5556e-11 prot_P41338 → 2 acetyl-CoA  (cytoplasm)
   Genes: ERG10 [YPL028W]

4. acetyl-CoA C-acetyltransferase (No1) (r_0104No1)
   2 acetyl-CoA [mitochondrion] + 3.0864e-07 prot_P41338 [cytoplasm] → acetoacetyl-CoA [mitochondrion] + CoA [mitochondrion]
   Genes: ERG10 [YPL028W]

5. hydroxymethylglutaryl CoA synthase (No1) (r_0560No1)
   acetoacetyl-CoA [mitochondrion] + acetyl-CoA [mitochondrion] + H2O [mitochondrion] + 0.00066934 prot_P54839 [cytoplasm] → 3-hydroxy-3-methylglutaryl-CoA [mitochondrion] + CoA [mitochondrion] + H+ [mitochondrion]
   Genes: ERG13 [YML126C]

6. acetyl-CoA C-acetyltransferase (reversible) (No1) (r_0104_REVNo1)
   acetoacetyl-CoA [mitochondrion] + CoA [mitochondrion] + 5.5556e-11 prot_P41338 [cytoplasm] → 2 acetyl-CoA [mitochondrion]
   Genes: ERG10 [YPL028W]